Valine, leucine and isoleucine degradation in Bacillus subtilis subsp. subtilis str. 168
Subsystem of AzL1_transposed_filled_constrained (YahyaFarooqi/AntiGEM), a genome-scale metabolic model of Bacillus subtilis subsp. subtilis str. 168. It holds 3 reactions and 4 genes.
The model file names no subsystems; reactions are grouped by the subsystem or pathway that their identifiers have in BiGG, VMH, KEGG or MetaCyc, so a group may be only a fragment of its pathway.

- 4-Methyl-2-oxopentanoate + Coenzyme A + Nicotinamide adenine dinucleotide -> CO2 + Isovaleryl-CoA + Nicotinamide adenine dinucleotide - reduced in the cytosol. 2-oxoisovalerate dehydrogenase (acylating; 4-methyl-2-oxopentaoate) (EC 1.2.1.25), encoded by bkdAA and bkdAB and bkdB and lpdV.
- 3-Methyl-2-oxobutanoate + Coenzyme A + Nicotinamide adenine dinucleotide -> CO2 + Isobutyryl-CoA + Nicotinamide adenine dinucleotide - reduced in the cytosol. 2-oxoisovalerate dehydrogenase (acylating; 3-methyl-2-oxobutanoate) (EC 1.2.1.25), encoded by bkdAA and bkdAB and bkdB and lpdV.
- (S)-3-Methyl-2-oxopentanoate + Coenzyme A + Nicotinamide adenine dinucleotide -> 2-Methylbutanoyl-CoA + CO2 + Nicotinamide adenine dinucleotide - reduced in the cytosol. 2-oxoisovalerate dehydrogenase (acylating; 3-methyl-2-oxopentanoate) (EC 1.2.1.25), encoded by bkdAA and bkdAB and bkdB and lpdV.